Pantothenate and CoA biosynthesis in Prevotella nigrescens F0103
Subsystem of 702439.159 (emmamglass/PATHGENN), a genome-scale metabolic model of Prevotella nigrescens F0103. It holds 11 reactions and 8 genes.
The model file names no subsystems; reactions are grouped by the subsystem or pathway that their identifiers have in BiGG, VMH, KEGG or MetaCyc, so a group may be only a fragment of its pathway.
Identifiers like sdz:Asd1617_00381 are KEGG genes, often of other species, which seem to stand in for this genome's matching genes.

reaction | equation | compartment | EC | gene rule | PMID
rxn37906_c: (R)-Pantoate:NADP+ 2-oxidoreductase | NADP + Pantoate <=> 2-Dehydropantoate + NADPH + H+ | cytosol | 1.1.1.169 | sdz:Asd1617_00381 | -
rxn30578_c: 3-CH3-2-OXOBUTANOATE-OH-CH3-XFER-RXN | 3-Methyl-2-oxobutanoate + H2O + 5-10-Methylenetetrahydrofolate <=> Tetrahydrofolate + 2-Dehydropantoate | cytosol | 2.1.2.11 | pit:PIN17_0300 | -
rxn06023_c: CoA:apo-[acyl-carrier-protein] pantetheinephosphotransferase | apo-ACP + CoA <=> Adenosine 3-5-bisphosphate + ACP | cytosol | 2.7.8.-, 2.7.8.7 | pit:PIN17_A1598 | -
rxn02128_c: ATP:pantothenate 4'-phosphotransferase | Pantetheine + ATP <=> Phosphopantetheine + ADP + H+ | cytosol | 2.7.1.33, 2.7.1.34 | pit:PIN17_A1404 | -
rxn32643_c: Pantetheine-Phosphate Adenylyltransferase | ATP + Phosphopantetheine => PPi + Dephospho-CoA | cytosol | 2.7.7.3 | pit:PIN17_A0516 | -
rxn33067_c: Dephospho-Coa Kinase | Dephospho-CoA + ATP => ADP + CoA + H+ | cytosol | 2.7.1.24 | pdt:Prede_1602 or pit:PIN17_A1131 | -
rxn03047_c: ATP:pantothenate 4'-phosphotransferase | N-Pantothenoylcysteine + ATP <=> ADP + H+ + (R)-4'-Phosphopantothenoyl-L-cysteine | cytosol | 2.7.1.33 | pit:PIN17_A1404 | -
rxn02341_c: N-[(R)-4'-Phosphopantothenoyl]-L-cysteine carboxy-lyase | (R)-4'-Phosphopantothenoyl-L-cysteine + H+ => Phosphopantetheine + CO2 | cytosol | 4.1.1.36 | pit:PIN17_0441 | -
R03018_c: ATP:pantothenate 4-phosphotransferase | H2O [cytosol] + ATP [cytosol] + PAN [extracellular] => ADP [cytosol] + Phosphate [cytosol] + H+ [cytosol] + PAN [cytosol] | several | - | - | -
rxn12510_c: ATP:pantothenate 4'-phosphotransferase | ATP + PAN <=> ADP + H+ + 4-phosphopantothenate | cytosol | 2.7.1.33 | pit:PIN17_A1404 | -
rxn09177_c: (R)-4'-Phosphopantothenate:L-Cysteine Ligase | 4-phosphopantothenate + CTP + L-Cysteine => PPi + CMP + 2 H+ + (R)-4'-Phosphopantothenoyl-L-cysteine | cytosol | 6.3.2.5 | pit:PIN17_0441 | -